A KEGG organism pathway
Organism: Shewanella sp. H8 (Prokaryotes > Bacteria > other Gammaproteobacteria > Shewanella)
Projected from a reference pathway through KEGG orthologs, so not all of it need apply to this organism.

Reaction sequence 1
Step 1: 5-Phospho-alpha-D-ribose 1-diphosphate + L-Glutamine => 5-Phosphoribosylamine. 5-Phosphoribosylamine + Diphosphate + L-Glutamate <=> L-Glutamine + 5-Phospho-alpha-D-ribose 1-diphosphate + H2O (R01072, EC 2.4.2.14). Catalysed by amidophosphoribosyltransferase: purF (ABIS04_12080).
Step 2: 5-Phosphoribosylamine => 5'-Phosphoribosylglycinamide. ATP + 5-Phosphoribosylamine + Glycine <=> ADP + Orthophosphate + 5'-Phosphoribosylglycinamide (R04144, EC 6.3.4.13). Catalysed by phosphoribosylamine---glycine ligase: purD (ABIS04_02360).
Step 3: 5'-Phosphoribosylglycinamide => 5'-Phosphoribosyl-N-formylglycinamide. 10-Formyltetrahydrofolate + 5'-Phosphoribosylglycinamide <=> Tetrahydrofolate + 5'-Phosphoribosyl-N-formylglycinamide (R04325, EC 2.1.2.2). Catalysed by phosphoribosylglycinamide formyltransferase 1: purN (ABIS04_11760). Alternatively: Formate + ATP + 5'-Phosphoribosylglycinamide <=> ADP + Orthophosphate + 5'-Phosphoribosyl-N-formylglycinamide (R06974, EC 6.3.1.21). Catalysed by phosphoribosylglycinamide formyltransferase 2: purT (ABIS04_04190).
Step 4: 5'-Phosphoribosyl-N-formylglycinamide => 2-(Formamido)-N1-(5'-phosphoribosyl)acetamidine. ATP + 5'-Phosphoribosyl-N-formylglycinamide + L-Glutamine + H2O <=> ADP + Orthophosphate + 2-(Formamido)-N1-(5'-phosphoribosyl)acetamidine + L-Glutamate (R04463, EC 6.3.5.3). Catalysed by phosphoribosylformylglycinamidine synthase: purL (ABIS04_13495).
Step 5: 2-(Formamido)-N1-(5'-phosphoribosyl)acetamidine => Aminoimidazole ribotide. ATP + 2-(Formamido)-N1-(5'-phosphoribosyl)acetamidine <=> ADP + Orthophosphate + Aminoimidazole ribotide (R04208, EC 6.3.3.1). Catalysed by phosphoribosylformylglycinamidine cyclo-ligase: purM (ABIS04_11755).
Step 6: Aminoimidazole ribotide => 5-Carboxyamino-1-(5-phospho-D-ribosyl)imidazole. ATP + Aminoimidazole ribotide + HCO3- <=> ADP + Orthophosphate + 5-Carboxyamino-1-(5-phospho-D-ribosyl)imidazole (R07404, EC 6.3.4.18). Catalysed by 5-(carboxyamino)imidazole ribonucleotide synthase: purK (ABIS04_13805).
Step 7: 5-Carboxyamino-1-(5-phospho-D-ribosyl)imidazole <=> 1-(5-Phospho-D-ribosyl)-5-amino-4-imidazolecarboxylate (R07405, EC 5.4.99.18). Catalysed by 5-(carboxyamino)imidazole ribonucleotide mutase: purE (ABIS04_13800).
Step 8: 1-(5-Phospho-D-ribosyl)-5-amino-4-imidazolecarboxylate <=> 1-(5'-Phosphoribosyl)-5-amino-4-(N-succinocarboxamide)-imidazole. ATP + 1-(5-Phospho-D-ribosyl)-5-amino-4-imidazolecarboxylate + L-Aspartate <=> ADP + Orthophosphate + 1-(5'-Phosphoribosyl)-5-amino-4-(N-succinocarboxamide)-imidazole (R04591, EC 6.3.2.6). Catalysed by phosphoribosylaminoimidazole-succinocarboxamide synthase: ABIS04_17820.
Step 9: 1-(5'-Phosphoribosyl)-5-amino-4-(N-succinocarboxamide)-imidazole <=> 1-(5'-Phosphoribosyl)-5-amino-4-imidazolecarboxamide. 1-(5'-Phosphoribosyl)-5-amino-4-(N-succinocarboxamide)-imidazole <=> Fumarate + 1-(5'-Phosphoribosyl)-5-amino-4-imidazolecarboxamide (R04559, EC 4.3.2.2). Catalysed by adenylosuccinate lyase: purB (ABIS04_10790).
Step 10: 1-(5'-Phosphoribosyl)-5-amino-4-imidazolecarboxamide => 1-(5'-Phosphoribosyl)-5-formamido-4-imidazolecarboxamide. 10-Formyltetrahydrofolate + 1-(5'-Phosphoribosyl)-5-amino-4-imidazolecarboxamide <=> Tetrahydrofolate + 1-(5'-Phosphoribosyl)-5-formamido-4-imidazolecarboxamide (R04560, EC 2.1.2.3). Catalysed by phosphoribosylaminoimidazolecarboxamide formyltransferase / IMP cyclohydrolase: purH (ABIS04_02365).
Step 11: 1-(5'-Phosphoribosyl)-5-formamido-4-imidazolecarboxamide <=> IMP. IMP + H2O <=> 1-(5'-Phosphoribosyl)-5-formamido-4-imidazolecarboxamide (R01127, EC 3.5.4.10). Catalysed by phosphoribosylaminoimidazolecarboxamide formyltransferase / IMP cyclohydrolase: purH.

Reaction sequence 2
Step 1: IMP => Xanthosine 5'-phosphate. IMP + NAD+ + H2O <=> Xanthosine 5'-phosphate + NADH + H+ (R01130, EC 1.1.1.205). Catalysed by IMP dehydrogenase: guaB (ABIS04_13515).
Step 2: Xanthosine 5'-phosphate => GMP. ATP + Xanthosine 5'-phosphate + Ammonia <=> AMP + Diphosphate + GMP (R01230, EC 6.3.5.2). Catalysed by GMP synthase (glutamine-hydrolysing): guaA (ABIS04_13510). Alternatively: ATP + Xanthosine 5'-phosphate + L-Glutamine + H2O <=> AMP + Diphosphate + GMP + L-Glutamate (R01231, EC 6.3.5.2). Catalysed by GMP synthase (glutamine-hydrolysing): guaA.
Step 3: GMP <=> GDP. ATP + GMP <=> ADP + GDP (R00332, EC 2.7.4.8). Catalysed by guanylate kinase: gmk (ABIS04_01645).
Step 4: GDP <=> GTP. ATP + GDP <=> ADP + GTP (R00330, EC 2.7.4.6). Catalysed by nucleoside-diphosphate kinase: ndk (ABIS04_07380).

Reaction sequence 3
Step 1: IMP => N6-(1,2-Dicarboxyethyl)-AMP. GTP + IMP + L-Aspartate <=> GDP + Orthophosphate + N6-(1,2-Dicarboxyethyl)-AMP (R01135, EC 6.3.4.4). Catalysed by adenylosuccinate synthase: ABIS04_16505.
Step 2: N6-(1,2-Dicarboxyethyl)-AMP => AMP. N6-(1,2-Dicarboxyethyl)-AMP <=> Fumarate + AMP (R01083, EC 4.3.2.2). Catalysed by adenylosuccinate lyase: purB.
Step 3: AMP <=> ADP. ATP + AMP <=> 2 ADP (R00127, EC 2.7.4.3). Catalysed by adenylate kinase: adk (ABIS04_07470).
Step 4: ADP <=> ATP. ATP + NDP <=> ADP + Nucleoside triphosphate (R00331, EC 2.7.4.6). Catalysed by nucleoside-diphosphate kinase: ndk.

Reaction sequence 4
Step 1: ADP => dADP. dADP + Thioredoxin disulfide + H2O <=> Thioredoxin + ADP (R02017, EC 1.17.4.1). Catalysed by ribonucleoside-diphosphate reductase alpha chain: nrdA (ABIS04_08895); ribonucleoside-diphosphate reductase beta chain: nrdB (ABIS04_08890).
Step 2: dADP <=> dATP. ATP + dADP <=> ADP + dATP (R01137, EC 2.7.4.6). Catalysed by nucleoside-diphosphate kinase: ndk.
Step 3: New starting compound: GDP => dGDP. dGDP + Thioredoxin disulfide + H2O <=> GDP + Thioredoxin (R02019, EC 1.17.4.1). Catalysed by ribonucleoside-diphosphate reductase alpha chain: nrdA; ribonucleoside-diphosphate reductase beta chain: nrdB.
Step 4: dGDP <=> dGTP. ATP + dGDP <=> ADP + dGTP (R01857, EC 2.7.4.6). Catalysed by nucleoside-diphosphate kinase: ndk.
Step 5: New starting compound: CDP => dCDP. dCDP + Thioredoxin disulfide + H2O <=> Thioredoxin + CDP (R02024, EC 1.17.4.1). Catalysed by ribonucleoside-diphosphate reductase alpha chain: nrdA; ribonucleoside-diphosphate reductase beta chain: nrdB.
Step 6: dCDP => dCTP. ATP + dCDP <=> ADP + dCTP (R02326, EC 2.7.4.6). Catalysed by nucleoside-diphosphate kinase: ndk.
Step 7: New starting compound: UDP => dUDP. dUDP + Thioredoxin disulfide + H2O <=> Thioredoxin + UDP (R02018, EC 1.17.4.1). Catalysed by ribonucleoside-diphosphate reductase alpha chain: nrdA; ribonucleoside-diphosphate reductase beta chain: nrdB.
Step 8: dUDP => dUTP. ATP + dUDP <=> ADP + dUTP (R02331, EC 2.7.4.6). Catalysed by nucleoside-diphosphate kinase: ndk.

Reaction sequence 5 (genes listed for only part of it)
Step 1: AMP => IMP. Reaction R00181. No gene is listed for this step.
Step 2: IMP => Inosine. IMP + H2O <=> Inosine + Orthophosphate (R01126, EC 3.1.3.5, 3.1.3.-). Catalysed by 5'-nucleotidase: ABIS04_13640; 5'-nucleotidase: ABIS04_07800; 5'/3'-nucleotidase: surE (ABIS04_13930); 5'-nucleotidase / UDP-sugar diphosphatase: ABIS04_10975; GMP/IMP 5'-nucleotidase: yrfG (ABIS04_18290).
Step 3: From the substrate of step 1: AMP => Adenosine. AMP + H2O <=> Adenosine + Orthophosphate (R00183, EC 3.1.3.5). Catalysed by 5'-nucleotidase: ABIS04_13640; 5'-nucleotidase: ABIS04_07800; 5'/3'-nucleotidase: surE; 5'-nucleotidase / UDP-sugar diphosphatase: ABIS04_10975.
Step 4: Adenosine => Inosine. Adenosine + H2O <=> Inosine + Ammonia (R01560, EC 3.5.4.4). Catalysed by adenosine deaminase: add (ABIS04_00220); purine-nucleoside/S-methyl-5'-thioadenosine phosphorylase / adenosine deaminase: pgeF (ABIS04_15385).
Step 5: Inosine <=> Hypoxanthine. Inosine + Orthophosphate <=> Hypoxanthine + alpha-D-Ribose 1-phosphate (R01863, EC 2.4.2.1). Catalysed by purine-nucleoside phosphorylase: deoD (ABIS04_14160); purine-nucleoside/S-methyl-5'-thioadenosine phosphorylase / adenosine deaminase: pgeF; purine/pyrimidine-nucleoside phosphorylase: ABIS04_01445.
Step 6: Hypoxanthine => Xanthine. Reaction R01768 or R01769. No gene is listed for this step.
Step 7: Xanthine => Urate. Reaction R02103 or R02107. No gene is listed for this step.

Reaction sequence 6 (genes listed for only part of it)
Step 1: GMP => Guanosine. GMP + H2O <=> Guanosine + Orthophosphate (R01227, EC 3.1.3.5, 3.1.3.-). Catalysed by 5'-nucleotidase: ABIS04_13640; 5'-nucleotidase: ABIS04_07800; 5'/3'-nucleotidase: surE; 5'-nucleotidase / UDP-sugar diphosphatase: ABIS04_10975; GMP/IMP 5'-nucleotidase: yrfG.
Step 2: Guanosine <=> Guanine. Guanosine + Orthophosphate <=> Guanine + alpha-D-Ribose 1-phosphate (R02147, EC 2.4.2.1). Catalysed by purine-nucleoside phosphorylase: deoD; purine-nucleoside/S-methyl-5'-thioadenosine phosphorylase / adenosine deaminase: pgeF; purine/pyrimidine-nucleoside phosphorylase: ABIS04_01445.
Step 3: Guanine => Xanthine. Reaction R01676. No gene is listed for this step.
Step 4: Xanthine => Urate. Reaction R02103 or R02107. No gene is listed for this step.

Further reactions
* D-Ribose 5-phosphate => 5-Phospho-alpha-D-ribose 1-diphosphate. ATP + D-Ribose 5-phosphate <=> AMP + 5-Phospho-alpha-D-ribose 1-diphosphate (R01049, EC 2.7.6.1). Catalysed by ribose-phosphate pyrophosphokinase: ABIS04_03875.
* 1-(5'-Phosphoribosyl)-5-amino-4-imidazolecarboxamide <=> 5-Amino-4-imidazolecarboxyamide. 1-(5'-Phosphoribosyl)-5-amino-4-imidazolecarboxamide + Diphosphate <=> 5-Amino-4-imidazolecarboxyamide + 5-Phospho-alpha-D-ribose 1-diphosphate (R04378, EC 2.4.2.7). Catalysed by adenine phosphoribosyltransferase: apt (ABIS04_07425).
* AMP => Adenine. AMP + H2O <=> Adenine + D-Ribose 5-phosphate (R00182, EC 3.2.2.4). Catalysed by pyrimidine/purine-5'-nucleotide nucleosidase: ppnN (ABIS04_05620).
* Hypoxanthine => IMP. IMP + Diphosphate <=> Hypoxanthine + 5-Phospho-alpha-D-ribose 1-diphosphate (R01132, EC 2.4.2.8). Catalysed by hypoxanthine phosphoribosyltransferase: hpt (ABIS04_02980).
* Adenine <=> Deoxyadenosine. Deoxyadenosine + Orthophosphate <=> Adenine + 2-Deoxy-D-ribose 1-phosphate (R02557, EC 2.4.2.1). Catalysed by purine-nucleoside phosphorylase: deoD.
* dAMP <=> dADP. ATP + dAMP <=> ADP + dADP (R01547, EC 2.7.4.3). Catalysed by adenylate kinase: adk.
* dAMP <=> Deoxyadenosine. dAMP + H2O <=> Deoxyadenosine + Orthophosphate (R02088, EC 3.1.3.5, 3.1.3.89). Catalysed by 5'-nucleotidase: ABIS04_13640; 5'-nucleotidase: ABIS04_07800; 5'/3'-nucleotidase: surE; 5'-deoxynucleotidase: yfbR (ABIS04_09960); 5'-nucleotidase / UDP-sugar diphosphatase: ABIS04_10975.
* Deoxyadenosine => Deoxyinosine. Deoxyadenosine + H2O <=> Deoxyinosine + Ammonia (R02556, EC 3.5.4.4). Catalysed by adenosine deaminase: add.
* Deoxyinosine <=> Hypoxanthine. Deoxyinosine + Orthophosphate <=> Hypoxanthine + 2-Deoxy-D-ribose 1-phosphate (R02748, EC 2.4.2.1). Catalysed by purine-nucleoside phosphorylase: deoD.
* AMP <=> Adenine. AMP + Diphosphate <=> Adenine + 5-Phospho-alpha-D-ribose 1-diphosphate (R00190, EC 2.4.2.7). Catalysed by adenine phosphoribosyltransferase: apt.
* Inosine <=> IMP. ATP + Inosine <=> ADP + IMP (R01131, EC 2.7.1.73). Catalysed by inosine kinase: ABIS04_07475.
* Adenosine <=> Adenine. Adenosine + Orthophosphate <=> Adenine + alpha-D-Ribose 1-phosphate (R01561, EC 2.4.2.1). Catalysed by purine-nucleoside phosphorylase: deoD; purine-nucleoside/S-methyl-5'-thioadenosine phosphorylase / adenosine deaminase: pgeF; purine/pyrimidine-nucleoside phosphorylase: ABIS04_01445.
* Xanthine => Xanthosine 5'-phosphate. Xanthosine 5'-phosphate + Diphosphate <=> Xanthine + 5-Phospho-alpha-D-ribose 1-diphosphate (R02142, EC 2.4.2.8). Catalysed by hypoxanthine phosphoribosyltransferase: hpt.
* Xanthosine 5'-phosphate => Xanthosine. Xanthosine 5'-phosphate + H2O <=> Xanthosine + Orthophosphate (R02719, EC 3.1.3.5). Catalysed by 5'-nucleotidase: ABIS04_13640; 5'-nucleotidase: ABIS04_07800; 5'/3'-nucleotidase: surE; 5'-nucleotidase / UDP-sugar diphosphatase: ABIS04_10975.
* Xanthosine <=> Xanthine. Xanthosine + Orthophosphate <=> Xanthine + alpha-D-Ribose 1-phosphate (R02297, EC 2.4.2.1). Catalysed by purine-nucleoside phosphorylase: deoD; purine/pyrimidine-nucleoside phosphorylase: ABIS04_01445.
* P1,P4-Bis(5'-adenosyl)tetraphosphate => ADP. P1,P4-Bis(5'-adenosyl)tetraphosphate + H2O <=> 2 ADP (R00125, EC 3.6.1.41). Catalysed by bis(5'-nucleosyl)-tetraphosphatase (symmetrical): ABIS04_04135.
* ATP => AMP. ATP + H2O <=> AMP + Diphosphate (R00087, EC 3.6.1.9). Catalysed by nucleoside triphosphate diphosphatase: mazG (ABIS04_13965).
* ATP => 3',5'-Cyclic AMP. ATP <=> 3',5'-Cyclic AMP + Diphosphate (R00089, EC 4.6.1.1). Catalysed by adenylate cyclase: ABIS04_04760; adenylate cyclase, class 1: ABIS04_02095.
* 3',5'-Cyclic AMP => AMP. 3',5'-Cyclic AMP + H2O <=> AMP (R00191, EC 3.1.4.53). Catalysed by 3',5'-cyclic-AMP phosphodiesterase: cpdA (ABIS04_16115).
* ATP => dATP. ATP + Formate <=> dATP + CO2 + H2O (R11634, EC 1.1.98.6). Catalysed by ribonucleoside-triphosphate reductase (formate): nrdD (ABIS04_07255).
* GMP <=> Guanosine. ATP + Guanosine <=> ADP + GMP (R01228, EC 2.7.1.73). Catalysed by inosine kinase: ABIS04_07475.
* Guanine => GMP. GMP + Diphosphate <=> Guanine + 5-Phospho-alpha-D-ribose 1-diphosphate (R01229, EC 2.4.2.8). Catalysed by hypoxanthine phosphoribosyltransferase: hpt.
* dGTP => dGMP. dGTP + H2O <=> dGMP + Diphosphate (R01855, EC 3.6.1.-). Catalysed by XTP/dITP diphosphohydrolase: rdgB (ABIS04_05175).
* dGMP <=> Deoxyguanosine. dGMP + H2O <=> Deoxyguanosine + Orthophosphate (R01968, EC 3.1.3.5, 3.1.3.89). Catalysed by 5'-nucleotidase: ABIS04_13640; 5'-nucleotidase: ABIS04_07800; 5'/3'-nucleotidase: surE; 5'-deoxynucleotidase: yfbR; 5'-nucleotidase / UDP-sugar diphosphatase: ABIS04_10975.
* dGMP <=> dGDP. ATP + dGMP <=> ADP + dGDP (R02090, EC 2.7.4.8). Catalysed by guanylate kinase: gmk.
* N6-Succino-2-amino-2'-deoxyadenylate => dZMP. N6-Succino-2-amino-2'-deoxyadenylate <=> dZMP + Fumarate (R12851, EC 4.3.2.2). Catalysed by adenylosuccinate lyase: purB.
* dZMP => dZDP. dZMP + ATP <=> dZDP + ADP (R12852, EC 2.7.4.8). Catalysed by guanylate kinase: gmk.
* dZDP => dZTP. dZDP + ATP <=> dZTP + ADP (R12853, EC 2.7.4.6). Catalysed by nucleoside-diphosphate kinase: ndk.
* Deoxyguanosine <=> Guanine. Deoxyguanosine + Orthophosphate <=> Guanine + 2-Deoxy-D-ribose 1-phosphate (R01969, EC 2.4.2.1). Catalysed by purine-nucleoside phosphorylase: deoD.
* dGTP => Deoxyguanosine. dGTP + H2O <=> Deoxyguanosine + Triphosphate (R01856, EC 3.1.5.1). Catalysed by dGTPase: ABIS04_09965.
* GTP => GMP. GTP + H2O <=> GMP + Diphosphate (R00426, EC 3.6.1.9). Catalysed by nucleoside triphosphate diphosphatase: mazG.
* GTP => Guanosine 3'-diphosphate 5'-triphosphate. ATP + GTP <=> AMP + Guanosine 3'-diphosphate 5'-triphosphate (R00429, EC 2.7.6.5). Catalysed by GTP pyrophosphokinase: relA (ABIS04_13970); GTP diphosphokinase / guanosine-3',5'-bis(diphosphate) 3'-diphosphatase: spoT (ABIS04_01635).
* Guanosine 3'-diphosphate 5'-triphosphate <=> Guanosine 3',5'-bis(diphosphate). Guanosine 3'-diphosphate 5'-triphosphate + H2O <=> Guanosine 3',5'-bis(diphosphate) + Orthophosphate (R03409, EC 3.6.1.11, 3.6.1.40). Catalysed by exopolyphosphatase / guanosine-5'-triphosphate,3'-diphosphate pyrophosphatase: ABIS04_02195.
* Guanosine 3',5'-bis(diphosphate) <=> GDP. Guanosine 3',5'-bis(diphosphate) + H2O <=> GDP + Diphosphate (R00336, EC 3.1.7.2). Catalysed by GTP diphosphokinase / guanosine-3',5'-bis(diphosphate) 3'-diphosphatase: spoT.
* GTP => 3',5'-Cyclic GMP. GTP <=> 3',5'-Cyclic GMP + Diphosphate (R00434, EC 4.6.1.1). Catalysed by adenylate cyclase: ABIS04_04760; adenylate cyclase, class 1: ABIS04_02095.
* GTP => dGTP. GTP + Formate <=> dGTP + CO2 + H2O (R11633, EC 1.1.98.6). Catalysed by ribonucleoside-triphosphate reductase (formate): nrdD.
* ITP => IDP. ITP + H2O <=> IDP + Orthophosphate (R00719, EC 3.6.1.73). Catalysed by inosine/xanthosine triphosphatase: yjjX (ABIS04_03370).
* IDP <=> ITP. ATP + IDP <=> ADP + ITP (R00722, EC 2.7.4.6). Catalysed by nucleoside-diphosphate kinase: ndk.
* ITP => IMP. ITP + H2O <=> IMP + Diphosphate (R00720, EC 3.6.1.66). Catalysed by XTP/dITP diphosphohydrolase: rdgB; nucleoside triphosphate diphosphatase: mazG.
* ADP-ribose => D-Ribose 5-phosphate. ADP-ribose + H2O <=> AMP + D-Ribose 5-phosphate (R01054, EC 3.6.1.13, 3.6.1.-). Catalysed by ADP-ribose diphosphatase: nudF (ABIS04_16125); ADP compounds hydrolase: nudE (ABIS04_18265).
* alpha-D-Ribose 1-phosphate <=> D-Ribose 5-phosphate (R01057, EC 5.4.2.2, 5.4.2.7). Catalysed by phosphoglucomutase: pgm (ABIS04_09915); phosphopentomutase: ABIS04_14165.
* XTP => Xanthosine 5'-phosphate. XTP + H2O <=> Xanthosine 5'-phosphate + Diphosphate (R02720, EC 3.6.1.66). Catalysed by XTP/dITP diphosphohydrolase: rdgB.
* dIDP <=> dITP. ATP + dIDP <=> ADP + dITP (R03530, EC 2.7.4.6). Catalysed by nucleoside-diphosphate kinase: ndk.
* dITP => 2'-Deoxyinosine 5'-phosphate. dITP + H2O <=> 2'-Deoxyinosine 5'-phosphate + Diphosphate (R03531, EC 3.6.1.66). Catalysed by XTP/dITP diphosphohydrolase: rdgB.
* 3'-AMP => Adenosine. 3'-AMP + H2O <=> Adenosine + Orthophosphate (R01562, EC 3.1.3.6). Catalysed by 5'/3'-nucleotidase: surE.
* Guanosine 3'-phosphate => Guanosine. Guanosine 3'-phosphate + H2O <=> Guanosine + Orthophosphate (R02148, EC 3.1.3.6). Catalysed by 5'/3'-nucleotidase: surE.
* Sulfate => Adenylyl sulfate. ATP + Sulfate <=> Diphosphate + Adenylyl sulfate (R00529, EC 2.7.7.4). Catalysed by sulfate adenylyltransferase subunit 1: cysN (ABIS04_03320); sulfate adenylyltransferase subunit 2: cysD (ABIS04_03315).
* Adenylyl sulfate => 3'-Phosphoadenylyl sulfate. ATP + Adenylyl sulfate <=> ADP + 3'-Phosphoadenylyl sulfate (R00509, EC 2.7.1.25). Catalysed by adenylylsulfate kinase: cysC (ABIS04_03330).

Name of this pathway: Purine metabolism - Shewanella sp. H8
KEGG pathway sheh00230
Class: Metabolism > Nucleotide metabolism

Modules complete in this genome
* De novo purine biosynthesis, PRPP + glutamine => IMP (M00048)
* Adenine ribonucleotide biosynthesis, IMP => ADP,ATP (M00049)
* Guanine ribonucleotide biosynthesis, IMP => GDP,GTP (M00050)
* Deoxyribonucleotide biosynthesis, ADP/GDP/CDP/UDP => dATP/dGTP/dCTP/dUTP (M00053)
* PRPP biosynthesis, ribose-5P => PRPP (M00005)
